A KEGG organism pathway
Organism: Metallosphaera sedula Ron 12/II (Prokaryotes > Archaea > Thermoproteota > Metallosphaera)
Derived from the reference map by orthology, which does not show that the pathway is active here.

## Reactions
Nicotinate D-ribonucleotide <=> Deamino-NAD+. ATP + Nicotinate D-ribonucleotide <=> Diphosphate + Deamino-NAD+ (R03005, EC 2.7.7.1). Catalysed by nicotinamide-nucleotide adenylyltransferase: DFR88_06675.
Deamino-NAD+ => NAD+. ATP + Deamino-NAD+ + Ammonia <=> AMP + Diphosphate + NAD+ (R00189, EC 6.3.1.5). Catalysed by NAD+ synthase: DFR88_03000.
(2R,3S)-2,3-Dimethylmalate <=> Propanoate + Pyruvate (R01355, EC 4.1.3.32). Catalysed by 2,3-dimethylmalate lyase: DFR88_00255.
Nicotinate D-ribonucleotide <=> Nicotinate. Nicotinate D-ribonucleotide + Diphosphate + ADP + Orthophosphate <=> Nicotinate + 5-Phospho-alpha-D-ribose 1-diphosphate + ATP + H2O + H+ (R01724, EC 6.3.4.21). Catalysed by nicotinate phosphoribosyltransferase: DFR88_10160.
Nicotinamide D-ribonucleotide <=> NAD+. ATP + Nicotinamide D-ribonucleotide <=> Diphosphate + NAD+ (R00137, EC 2.7.7.1). Catalysed by nicotinamide-nucleotide adenylyltransferase: DFR88_06675.
NAD+ => NADP+. ATP + NAD+ <=> ADP + NADP+ (R00104, EC 2.7.1.23). Catalysed by NAD+ kinase: DFR88_00015, DFR88_02870.
NAD+ => Nicotinamide. NAD+ + Histone N6-acetyl-L-lysine + H2O <=> Nicotinamide + Histone-L-lysine + O-Acetyl-ADP-ribose + H+ (R10633, EC 2.3.1.286). Catalysed by NAD-dependent protein deacetylase/lipoamidase: DFR88_01040.
NAD+ => Nicotinamide. NAD+ + Protein N6-acetyl-L-lysine + H2O <=> Nicotinamide + Protein lysine + O-Acetyl-ADP-ribose + H+ (R10634, EC 2.3.1.286). Catalysed by NAD-dependent protein deacetylase/lipoamidase: DFR88_01040.

This pathway is Nicotinate and nicotinamide metabolism - Metallosphaera sedula Ron 12/II.
KEGG pathway mpru00760
Class: Metabolism > Metabolism of cofactors and vitamins
